One subsystem of GCF_964250425.1 (pascalaldo/bigg_models_data), a genome-scale metabolic model of an organism or community that the file does not name: 3 reactions and 1 gene.
The model file names no subsystems; reactions are grouped by the subsystem or pathway that their identifiers have in BiGG, VMH, KEGG or MetaCyc, so a group may be only a fragment of its pathway.

1. Acetyl CoA C acyltransferase  decanoyl CoA, EC 2.3.1.16
   Acetyl-CoA + Decanoyl CoA <-> 3-Oxododecanoyl-CoA + CoA  (cytosol)
   Rhea 31183, 31184; KEGG R04742; MetaNetX MNXR95200

2. Acyl CoA dehydrogenase  decanoyl CoA, EC 1.3.99.3
   Decanoyl CoA + NAD+ <-> Trans-Dec-2-enoyl-CoA + H+ + NADH  (cytosol)
   Genes: CLOINNGCF_964250425_02385
   MetaNetX MNXR95312

3. Acyl-CoA dehydrogenase (hexadecanoyl-CoA)
   NAD+ + Palmitoyl-CoA (n-C16:0CoA) <-> H+ + Trans-Hexadec-2-enoyl-CoA + NADH  (cytosol)
   Genes: CLOINNGCF_964250425_02385
   Rhea 46072, 46073; MetaNetX MNXR95316

Subsystem: Lipids